# Cardiolipin Biosynthesis CL(14:0/14:1(9Z)/18:0/18:3(9Z,12Z,15Z)) (SMP0096356, PW097379)

Organism: Drosophila melanogaster
Category: Metabolite Pathway / Metabolic

## Summary
Cardiolipin (CL) is an important component of the inner mitochondrial membrane where it constitutes about 20% of the total lipid composition. It is essential for the optimal function of numerous enzymes that are involved in mitochondrial energy metabolism (Wikipedia). Cardiolipin biosynthesis occurs mainly in the mitochondria, but there also exists an alternative synthesis route for CDP-diacylglycerol that takes place in the endoplasmic reticulum. This second route may supplement this pathway. All membrane-localized enzymes are coloured dark green in the image. First, dihydroxyacetone phosphate (or glycerone phosphate) from glycolysis is used by the cytosolic enzyme glycerol-3-phosphate dehydrogenase [NAD(+)] to synthesize sn-glycerol 3-phosphate. Second, the mitochondrial outer membrane enzyme glycerol-3-phosphate acyltransferase esterifies an acyl-group to the sn-1 position of sn-glycerol 3-phosphate to form 1-acyl-sn-glycerol 3-phosphate (lysophosphatidic acid or LPA). Third, the enzyme 1-acyl-sn-glycerol-3-phosphate acyltransferase converts LPA into phosphatidic acid (PA or 1,2-diacyl-sn-glycerol 3-phosphate) by esterifying an acyl-group to the sn-2 position of the glycerol backbone. PA is then transferred to the inner mitochondrial membrane to continue cardiolipin synthesis. Fourth, magnesium-dependent phosphatidate cytidylyltransferase catalyzes the conversion of PA into CDP-diacylglycerol. Fifth, CDP-diacylglycerol--glycerol-3-phosphate 3-phosphatidyltransferase synthesizes phosphatidylglycerophosphate (PGP). Sixth, phosphatidylglycerophosphatase and protein-tyrosine phosphatase dephosphorylates PGP to form phosphatidylglycerol (PG). Last, cardiolipin synthase catalyzes the synthesis of cardiolipin by transferring a phosphatidyl group from a second CDP-diacylglycerol to PG. It requires a divalent metal cation cofactor.

## Reactions
1. NADH + Dihydroxyacetone phosphate + Hydrogen Ion => NAD + Glycerol 3-phosphate; catalyst: Glycerol-3-phosphate dehydrogenase [NAD(+)], cytoplasmic (Gpdh)
2. Tetradecanoyl-CoA + Glycerol 3-phosphate => Coenzyme A + LPA(14:0/0:0); catalyst: BcDNA.GH07066 (mino)
3. LPA(14:0/0:0) + Myristoleoyl-CoA => Coenzyme A + PA(14:0/14:1(9Z)); catalyst: 1-acyl-sn-glycerol-3-phosphate acyltransferase (Agpat1)
4. Transport: PA(14:0/14:1(9Z)) [Mitochondrial Outer Membrane] => PA(14:0/14:1(9Z)) [Mitochondrial Inner Membrane]
5. PA(14:0/14:1(9Z)) + Cytidine triphosphate => CDP-DG(14:0/14:1(9Z)) + Pyrophosphate; catalyst: Phosphatidate cytidylyltransferase (CdsA-RA); EC 2.7.7.41
6. CDP-DG(14:0/14:1(9Z)) + Glycerol 3-phosphate => Cytidine monophosphate + PGP(14:0/14:1(9Z)); catalyst: CDP-diacylglycerol--glycerol-3-phosphate 3-phosphatidyltransferase (PL D); EC 2.7.8.5
7. Water + PGP(14:0/14:1(9Z)) => PG(14:0/14:1(9Z)) + Phosphate; catalyst: Phosphatidylglycerophosphatase and protein-tyrosine phosphatase 1 (PTPMT1)
8. CDP-DG(18:0/18:3(9Z,12Z,15Z)) + PG(14:0/14:1(9Z)) => Cytidine monophosphate + CL(14:0/14:1(9Z)/18:0/18:3(9Z,12Z,15Z)); catalyst: Probable cardiolipin synthase (CMP-forming) (CLS)

## Linked pathways
Glycolysis via Dihydroxyacetone phosphate

## Proteins
Phosphatidate cytidylyltransferase (CdsA-RA, B6IDT4); BcDNA.GH07066 (mino, Q9Y137); 1-acyl-sn-glycerol-3-phosphate acyltransferase (Agpat1, Q9VYJ4); Glycerol-3-phosphate dehydrogenase [NAD(+)], cytoplasmic (Gpdh, Q9VML0); CDP-diacylglycerol--glycerol-3-phosphate 3-phosphatidyltransferase (PL D, Q9VE36); Phosphatidylglycerophosphatase and protein-tyrosine phosphatase 1 (PTPMT1, Q9VCI6); Probable cardiolipin synthase (CMP-forming) (CLS, Q9VBN4)

## Metabolites
CDP-DG(14:0/14:1(9Z)); CDP-DG(18:0/18:3(9Z,12Z,15Z)); CL(14:0/14:1(9Z)/18:0/18:3(9Z,12Z,15Z)); Coenzyme A; Cytidine monophosphate; Cytidine triphosphate; Dihydroxyacetone phosphate; Glycerol 3-phosphate; Hydrogen Ion; LPA(14:0/0:0); Myristoleoyl-CoA; NAD; NADH; PA(14:0/14:1(9Z)); PG(14:0/14:1(9Z)); PGP(14:0/14:1(9Z)); Phosphate; Pyrophosphate; Tetradecanoyl-CoA; Water

## References
PMID 21676256, PMID 22409430, PMID 21985965, PMID 10731132, PMID 12537568, PMID 12537572